Cell Envelope Biosynthesis in an organism or community that the file does not name
Subsystem of M_xanthus_V3_hdca_efflux_Alone_C (BondonMickael/M_xanthus-E_coli-Predation), a genome-scale metabolic model of an organism or community that the file does not name. It holds 8 reactions and 10 genes.
The model file names no subsystems; reactions are grouped by the subsystem or pathway that their identifiers have in BiGG, VMH, KEGG or MetaCyc, so a group may be only a fragment of its pathway.

1. acyl-[acyl-carrier-protein] synthetase  (n-C16:1), EC 6.2.1.20
   ACP + ATP + hexadecenoate → AMP + Hexadecenoyl-ACP + PPi  (cytosol)
   Genes: MXAN_3949 and MXAN_3894 and MXAN_6392 and MXAN_4769 and MXAN_6637

2. 3-hydroxyacyl-[acyl-carrier-protein] dehydratase (n-C12:1), EC 4.2.1.61
   (R)-3-hydroxy-cis-dodec-5-enoyl-[acyl-carrier protein] ⇌ H2O + trans-3-cis-5-dodecenoyl-[acyl-carrier protein]  (cytosol)
   Genes: MXAN_6393 and MXAN_4725 and MXAN_6397

3. fatty-acid-CoA thioesterase (tetradecenoate)
   H2O + Tetradecenoyl-CoA → CoA + 2 H+ + tetradecenoate  (cytosol)
   Genes: MXAN_3828

4. acyl-[acyl-carrier-protein] synthetase  (n-C14:1), EC 6.2.1.20
   ACP + ATP + tetradecenoate → AMP + PPi + Tetradecenoyl-ACP  (cytosol)
   Genes: MXAN_3949 and MXAN_3894 and MXAN_6392 and MXAN_4769 and MXAN_6637

5. laurate-[acyl-carrier-protein] ligase [c], EC 6.2.1.20
   ACP + ATP + ddca ⇌ AMP + Dodecanoyl-ACP + PPi  (cytosol)
   Genes: MXAN_3949 and MXAN_3894 and MXAN_6392 and MXAN_4769 and MXAN_6637

6. 3-hydroxyacyl-[acyl-carrier-protein] dehydratase (n-C18:0), EC 4.2.1.61
   R-3-Hydroxyoctadecanoyl-acyl-carrierprotein- ⇌ trans-octadec-2-enoyl-[acyl-carrier protein] + H2O  (cytosol)
   Genes: MXAN_6393 and MXAN_4725 and MXAN_6397

7. enoyl-[acyl-carrier-protein] reductase (NADH) (n-C18:0), EC 1.3.1.9
   trans-octadec-2-enoyl-[acyl-carrier protein] + H+ + NADH ⇌ NAD + Octadecanoyl-ACP  (cytosol)
   Genes: MXAN_6034

8. 3-hydroxyacyl-[acyl-carrier-protein] dehydratase (n-C14:1), EC 4.2.1.61
   (R)-3-hydroxy-cis-myristol-7-eoyl-[acyl-carrier protein] ⇌ H2O + trans-3-cis-7-myristoleoyl-[acyl-carrier protein]  (cytosol)
   Genes: MXAN_6393 and MXAN_4725 and MXAN_6397